ecModel_batch (SysBioChalmers/EnzymeConstrained_humanModels): genome-scale metabolic model of Homo sapiens
File ecModel_batch.mat in the GitHub repository SysBioChalmers/EnzymeConstrained_humanModels.
Automatically generated model for RPMI-8226

The model has 22551 reactions, 10671 metabolites and 2106 genes. Metabolites by compartment: cytosol 3474, extracellular 2880, mitochondria 1160, boundary 907, endoplasmic reticulum 815, peroxisome 508, lysosome 424, Golgi apparatus 334, nucleus 168, inner mitochondria 1.

Subsystems (reactions, genes):
- Transport reactions: 3590, 330
- Reactions with no subsystem: 1888, 1888
- Exchange/demand reactions: 1879, 6
- Leukotriene metabolism: 930, 113
- Fatty acid oxidation: 806, 54
- Fatty acid activation (cytosolic): 702, 5
- Estrogen metabolism: 665, 25
- Fatty acid activation (endoplasmic reticular): 654, 5
- Arachidonic acid metabolism: 441, 51
- Nucleotide metabolism: 428, 142
- Carnitine shuttle (mitochondrial): 425, 3
- Purine metabolism: 411, 94
- Isolated: 362, 358
- Inositol phosphate metabolism: 355, 88
- Glycerolipid metabolism: 346, 33
- Carnitine shuttle (cytosolic): 332, 2
- Vitamin E metabolism: 314, 27
- Beta oxidation of even-chain fatty acids (mitochondrial): 308, 12
- Pyrimidine metabolism: 301, 55
- Carnitine shuttle (endoplasmic reticular): 293, 5
- Glycerophospholipid metabolism: 286, 73
- Metabolism of xenobiotics by cytochrome P450: 239, 33
- Arginine and proline metabolism: 224, 38
- Phenylalanine, tyrosine and tryptophan biosynthesis: 221, 54
- Sphingolipid metabolism: 209, 94
- N-glycan metabolism: 193, 62
- Keratan sulfate biosynthesis: 183, 12
- Lysine metabolism: 175, 45
- Keratan sulfate degradation: 173, 13
- Bile acid biosynthesis: 167, 50
- Omega-3 fatty acid metabolism: 162, 27
- Prostaglandin biosynthesis: 152, 19
- Tricarboxylic acid cycle and glyoxylate/dicarboxylate metabolism: 138, 40
- Retinol metabolism: 133, 28
- Formation and hydrolysis of cholesterol esters: 126, 2
- Miscellaneous: 122, 39
- Folate metabolism: 116, 20
- Glycolysis / Gluconeogenesis: 113, 49
- Glycosphingolipid metabolism: 112, 46
- Drug metabolism: 110, 18
- Protein modification: 108, 106
- Histidine metabolism: 108, 31
- Chondroitin / heparan sulfate biosynthesis: 104, 27
- Chondroitin sulfate degradation: 103, 12
- Propanoate metabolism: 102, 35
- Eicosanoid metabolism: 99, 16
- Acylglycerides metabolism: 98, 23
- Fatty acid biosynthesis: 96, 13
- Pentose phosphate pathway: 90, 23
- Omega-6 fatty acid metabolism: 90, 29
- Cysteine and methionine metabolism: 80, 33
- Fatty acid biosynthesis (unsaturated): 80, 8
- Valine, leucine, and isoleucine metabolism: 75, 35
- Protein degradation: 74, 12
- Steroid metabolism: 74, 37
- Pyruvate metabolism: 69, 26
- Tyrosine metabolism: 68, 18
- Oxidative phosphorylation: 68, 103
- Glycine, serine and threonine metabolism: 65, 29
- Cholesterol metabolism: 65, 25
- Biopterin metabolism: 64, 6
- Acyl-CoA hydrolysis: 63, 3
- Nicotinate and nicotinamide metabolism: 62, 29
- Beta oxidation of odd-chain fatty acids (mitochondrial): 59, 11
- Glycosphingolipid biosynthesis-ganglio series: 57, 20
- Beta oxidation of even-chain fatty acids (peroxisomal): 56, 9
- Glutathione metabolism: 56, 21
- Androgen metabolism: 56, 14
- Galactose metabolism: 54, 24
- Fatty acid elongation (even-chain): 50, 8
- Glycosphingolipid biosynthesis-lacto and neolacto series: 50, 16
- Ether lipid metabolism: 49, 22
- Glycosylphosphatidylinositol (GPI)-anchor biosynthesis: 47, 23
- Vitamin D metabolism: 47, 4
- Fatty acid biosynthesis (even-chain): 47, 5
- Beta oxidation of poly-unsaturated fatty acids (mitochondrial): 47, 11
- Pantothenate and CoA biosynthesis: 46, 10
- Starch and sucrose metabolism: 44, 13
- Beta oxidation of unsaturated fatty acids (n-9) (mitochondrial): 43, 13
- Alanine, aspartate and glutamate metabolism: 42, 23
- Beta oxidation of unsaturated fatty acids (n-9) (peroxisomal): 42, 9
- Beta oxidation of phytanic acid (peroxisomal): 42, 17
- Beta oxidation of di-unsaturated fatty acids (n-6) (mitochondrial): 41, 15
- Metabolism of other amino acids: 40, 17
- Amino sugar and nucleotide sugar metabolism: 38, 24
- O-glycan metabolism: 38, 21
- Fatty acid desaturation (even-chain): 38, 5
- Beta oxidation of unsaturated fatty acids (n-7) (mitochondrial): 36, 13
- Fructose and mannose metabolism: 35, 18
- Heparan sulfate degradation: 32, 11
- Pool reactions: 32, 13
- Cholesterol biosynthesis 1 (Bloch pathway): 32, 17
- Fatty acid elongation (odd-chain): 30, 8
- Linoleate metabolism: 30, 9
- Fatty acid biosynthesis (odd-chain): 29, 1
- Beta oxidation of di-unsaturated fatty acids (n-6) (peroxisomal): 27, 11
- Blood group biosynthesis: 27, 11
- Butanoate metabolism: 25, 14
- Porphyrin metabolism: 25, 15
- C5-branched dibasic acid metabolism: 24, 3
- Pentose and glucuronate interconversions: 21, 10
- Beta-alanine metabolism: 20, 9
- Aminoacyl-tRNA biosynthesis: 20, 20
- Carnitine shuttle (peroxisomal): 18, 4
- Cholesterol biosynthesis 3 (Kandustch-Russell pathway): 18, 8
- Vitamin B6 metabolism: 18, 6
- Terpenoid backbone biosynthesis: 17, 12
- Phosphatidylinositol phosphate metabolism: 17, 12
- Biotin metabolism: 14, 3
- Bile acid recycling: 13, 5
- Beta oxidation of branched-chain fatty acids (mitochondrial): 13, 9
- Glycosphingolipid biosynthesis-globo series: 13, 11
- Serotonin and melatonin biosynthesis: 12, 9
- Artificial reactions: 9, 0
- Ubiquinone synthesis: 9, 3
- Vitamin A metabolism: 9, 4
- Tryptophan metabolism: 9, 10
- Beta oxidation of unsaturated fatty acids (n-7) (peroxisomal): 9, 9
- Nitrogen metabolism: 8, 3
- Sulfur metabolism: 8, 4
- ROS detoxification: 8, 4
- Lipoic acid metabolism: 8, 3
- Riboflavin metabolism: 8, 7
- Ascorbate and aldarate metabolism: 7, 5
- Protein assembly: 6, 1
- Fatty acid desaturation (odd-chain): 6, 2
- Vitamin B12 metabolism: 5, 1
- Heme degradation: 5, 2
- Thiamine metabolism: 5, 3
- Cholesterol biosynthesis 2: 4, 3
- Peptide metabolism: 2, 0
- Heme synthesis: 2, 2
- Triacylglycerol synthesis: 2, 2
- Phenylalanine metabolism: 2, 1
- R group synthesis: 1, 0
- Beta oxidation of odd-chain fatty acids (peroxisomal): 1, 0
- CoA synthesis: 1, 1
- Exchange and demand reactions: 1, 0

Biomass reaction biomass_components: alanine [cytosol] + arginine [cytosol] + asparagine [cytosol] + aspartate [cytosol] + cholesterol [cytosol] + cholesterol-ester pool [endoplasmic reticulum] + CL pool [cytosol] + cysteine [cytosol] + DNA [nucleus] + DNA-5-methylcytosine [nucleus] + glutamate [cytosol] + glutamine [cytosol] + glycine [cytosol] + histidine [cytosol] + isoleucine [cytosol] + leucine [cytosol] + lipid droplet [cytosol] + lysine [cytosol] + methionine [cytosol] + phenylalanine [cytosol] + phosphatidate-LD-TAG pool [cytosol] + PI pool [cytosol] + proline [cytosol] + RNA [cytosol] + serine [cytosol] + SM pool [cytosol] + threonine [cytosol] + tryptophan [cytosol] + tyrosine [cytosol] + valine [cytosol] + glycogen [cytosol] + cofactors and vitamins [cytosol] => biomass [cytosol]

Biomass reaction biomass_HepG2: 150 ATP [cytosol] + 0.04 cholesterol [cytosol] + 0.09 DNA [nucleus] + 150 H2O [cytosol] + 0.11 RNA [cytosol] + 0.02 glycogen [cytosol] + 0.05 fatty acid pool [cytosol] + 0.01 heparan sulfate [cytosol] + 0.557 metabolite pool [cytosol] + 0.12 phosphatidyl pool [cytosol] + 4.71 protein pool [cytosol] => 150 ADP [cytosol] + 150 Pi [cytosol] + biomass [cytosol]